One subsystem of Gut microbiome atlas model msp_0273, a genome-scale metabolic model of [Clostridium] sp. CAG:510 (metagenomic species pangenome msp_0273): 10 reactions.
The model file names no subsystems; reactions are grouped by the subsystem or pathway that their identifiers have in BiGG, VMH, KEGG or MetaCyc, so a group may be only a fragment of its pathway.

1. butyraldehyde:NAD+ oxidoreductase (CoA-acetylating), EC 1.2.1.10, 1.2.1.57
   NAD + CoA + Butanal => NADH + H+ + Butyryl-CoA  (cytosol)

2. Butanoyl-CoA:orthophosphate butanoyltransferase, EC 2.3.1.19
   Phosphate + H+ + Butyryl-CoA <=> CoA + Butanoylphosphate  (cytosol)

3. ATP:butyrate 1-phosphotransferase, EC 2.7.2.7
   ADP + Butanoylphosphate => ATP + H+ + Butyrate  (cytosol)

4. 4-Hydroxybutanoate:NAD+ oxidoreductase, EC 1.1.1.61
   NADH + H+ + 4-Oxobutanoate => NAD + 4-Hydroxybutanoate  (cytosol)

5. acetyl-CoA: 4-hydroxybutanoate CoA transferase, EC 2.8.3.-
   Acetyl-CoA + 4-Hydroxybutanoate <=> Acetate + 4-Hydroxybutyryl-CoA  (cytosol)

6. 4-hydroxybutyryl-CoA dehydratase, EC 4.2.1.120
   4-Hydroxybutyryl-CoA <=> H2O + 3-Butenoyl-CoA  (cytosol)

7. Vinylacetyl-CoA delta3-delta2-isomerase, EC 5.3.3.3
   3-Butenoyl-CoA <=> Crotonyl-CoA  (cytosol)

8. rxn02527, EC 1.1.1.-
   NADH + H+ + Butanal => NAD + n-Butanol  (cytosol)

9. rxn02528, EC 1.1.1.-
   NADPH + H+ + Butanal <=> NADP + n-Butanol  (cytosol)

10. 3-Butyn-1-al:NAD+ oxidoreductase, EC 1.2.1.3
   H2O + NAD + 3-Butyn-1-al => NADH + 2 H+ + 3-Butynoate  (cytosol)

Subsystem: Butanoate metabolism